I46 (AGStecher/OMM12-Resource): melatonin degradation I
Organism: [Clostridium] innocuum
21 reactions and 1 gene.

1. UDPglucuronate beta-D-glucuronosyltransferase(acceptor-unspecific), EC 2.4.1.17
   Estrone + UDPglucuronate <=> UDP + Estrone glucuronide  (cytosol)

2. UDPglucuronate beta-D-glucuronosyltransferase(acceptor-unspecific), EC 2.4.1.17
   2 H+ + 2 UDPglucuronate + Bilirubin => 2 UDP + Bilirubin-bisglucuronoside  (cytosol)

3. UDPglucuronate beta-D-glucuronosyltransferase(acceptor-unspecific), EC 2.4.1.17
   UDPglucuronate + Androsterone <=> UDP + Androsterone glucuronide  (cytosol)

4. 17beta-hydroxysteroid UDP-glucuronosyltransferase, EC 2.4.1.17
   UDPglucuronate + Testosterone <=> UDP + Testosterone glucuronide  (cytosol)

5. rxn02078, EC 2.4.1.17
   H+ + UDPglucuronate + Tretin M => UDP + Retinoyl glucuronide  (cytosol)

6. UDPglucuronate beta-D-glucuronosyltransferase(acceptor-unspecific), EC 2.4.1.17
   Estradiol + UDPglucuronate <=> UDP + Estradiol-17beta 3-glucuronide  (cytosol)

7. UDPglucuronate beta-D-glucuronosyltransferase(acceptor-unspecific), EC 2.4.1.17
   UDPglucuronate + Etiocholan-3alpha-ol-17-one <=> UDP + Etiocholan-3alpha-ol-17-one 3-glucuronide  (cytosol)

8. UDPglucuronate beta-D-glucuronosyltransferase(acceptor-unspecific), EC 2.4.1.17
   UDPglucuronate + 2-Methoxyestrone <=> UDP + 2-Methoxyestrone 3-glucuronide  (cytosol)

9. UDPglucuronate beta-D-glucuronosyltransferase(acceptor-unspecific), EC 2.4.1.17
   UDPglucuronate + 2-Methoxyestradiol-17beta <=> UDP + 2-Methoxy-estradiol-17beta 3-glucuronide  (cytosol)

10. UDPglucuronate beta-D-glucuronosyltransferase(acceptor-unspecific), EC 2.4.1.17
   UDPglucuronate + Estriol <=> UDP + 16-Glucuronide-estriol  (cytosol)

11. UDP-glucuronate beta-D-glucuronosyltransferase, EC 2.4.1.17
   UDPglucuronate + Trichloroethanol <=> UDP + Urochloralic acid  (cytosol)

12. 3'-Phosphoadenylylsulfate:phenol sulfotransferase, EC 2.8.2.1
   3-phosphoadenylylsulfate + Phenol => H+ + Adenosine 3-5-bisphosphate + Arylsulfate  (cytosol)
   Genes: QQR27628_1

13. rxn11787, EC 2.4.1.17
   UDPglucuronate + SN-38 <=> UDP + SN-38G  (cytosol)

14. rxn11789, EC 2.4.1.17
   UDPglucuronate + Codeine <=> UDP + Codeine-6-glucuronide  (cytosol)

15. rxn11790, EC 2.4.1.17
   UDPglucuronate + Morphine <=> UDP + Morphine-3-glucuronide  (cytosol)

16. rxn11791, EC 2.4.1.17
   UDPglucuronate + Morphine <=> UDP + Morphine-6-glucuronide  (cytosol)

17. UDPglucuronate beta-D-glucuronosyltransferase (acceptor-unspecific), EC 2.4.1.17
   UDPglucuronate + ROH <=> UDP + Glucuronide  (cytosol)

18. UDP-glucuronate glucuronohydrolase, EC 2.4.1.17
   H2O + UDPglucuronate => UDP + Glucuronate  (cytosol)

19. UDP-glucuronate glucuronohydrolase, EC 2.4.1.17
   H2O + UDPglucuronate => UDP + beta-D-Glucuronic acid  (cytosol)

20. R09426, EC 2.4.1.17
   UDPglucuronate + 4-(Methylnitrosamino)-1-(3-pyridyl)-1-butanol <=> UDP + 4-(Methylnitrosamino)-1-(3-pyridyl)-1-butanol glucuronide  (cytosol)

21. R09427, EC 2.4.1.17
   H+ + UDPglucuronate + 4-(Methylnitrosamino)-1-(3-pyridyl)-1-butanol <=> UDP + NNAL-N-glucuronide  (cytosol)